One subsystem of SRR9205684.asm1 (Gibbons-Lab/2021_microbiome_course_data), a genome-scale metabolic model of an organism or community that the file does not name: 4 reactions and 2 genes.
The model file names no subsystems; reactions are grouped by the subsystem or pathway that their identifiers have in BiGG, VMH, KEGG or MetaCyc, so a group may be only a fragment of its pathway.

- GDP-D-mannose + H2O + 2 Nicotinamide adenine dinucleotide -> GDP D mannuronate + 3 H+ + 2 Nicotinamide adenine dinucleotide - reduced in the cytosol. GDP mannose 6 dehydrogenase, encoded by k141_84_162.
- 5 GDP D mannuronate [cytosol] + H2O [cytosol] -> 5 GDP [cytosol] + 5 H+ [periplasm] + Prealginate KT2440 beta 1 4 linked copolymers of beta D mannuronic acid 5 units [periplasm]. Prealginate biosynthesis from KT2440, no gene assigned.
- 5 Acetyl-CoA [cytosol] + Prealginate KT2440 beta 1 4 linked copolymers of beta D mannuronic acid 5 units [periplasm] -> Alginate 5 units of D mannuronate completelly acetylated [periplasm] + 5 Coenzyme A [cytosol]. O Acetylation of Alginate  5 units   acetyl coa dependent, encoded by k141_78_21.
- Alginate 5 units of D mannuronate completelly acetylated [periplasm] -> Alginate 5 units of D mannuronate completelly acetylated [extracellular space]. Alginate secretion  AlgE dependent, no gene assigned.

Subsystem: Alginate biosynthesis